A KEGG organism pathway
Organism: Mycobacterium tuberculosis CTRI-2 (Prokaryotes > Bacteria > Actinomycetota > Mycobacterium) (part 1 of 3)
Genes are placed on KEGG's reference pathway by orthology. The organism may not use every step.

Reaction sequence 1
1. Pyruvate <=> (S)-2-Acetolactate. (S)-2-Acetolactate + CO2 <=> 2 Pyruvate (R00226, EC 2.2.1.6). Catalysed by acetolactate synthase I/II/III large subunit: ilvB1 (MTCTRI2_3065), ilvB2 (MTCTRI2_3538), ilvX (MTCTRI2_3575); acetolactate synthase I/III small subunit: ilvH (MTCTRI2_3064).
2. (S)-2-Acetolactate <=> 3-Hydroxy-3-methyl-2-oxobutanoic acid (R05071, EC 1.1.1.86). Catalysed by ketol-acid reductoisomerase: ilvC (MTCTRI2_3063).
3. 3-Hydroxy-3-methyl-2-oxobutanoic acid <=> (R)-2,3-Dihydroxy-3-methylbutanoate. (R)-2,3-Dihydroxy-3-methylbutanoate + NADP+ <=> 3-Hydroxy-3-methyl-2-oxobutanoic acid + NADPH + H+ (R04440, EC 1.1.1.86). Catalysed by ketol-acid reductoisomerase: ilvC.
* Alternative to steps 2-3: (S)-2-Acetolactate => (R)-2,3-Dihydroxy-3-methylbutanoate. (R)-2,3-Dihydroxy-3-methylbutanoate + NADP+ <=> (S)-2-Acetolactate + NADPH + H+ (R04439, EC 1.1.1.86). Catalysed by ketol-acid reductoisomerase: ilvC.
4. (R)-2,3-Dihydroxy-3-methylbutanoate <=> 3-Methyl-2-oxobutanoic acid. (R)-2,3-Dihydroxy-3-methylbutanoate <=> 3-Methyl-2-oxobutanoic acid + H2O (R04441, EC 4.2.1.9). Catalysed by dihydroxy-acid dehydratase: ilvD (MTCTRI2_0193).
5. 3-Methyl-2-oxobutanoic acid <=> L-Valine. L-Valine + 2-Oxoglutarate <=> 3-Methyl-2-oxobutanoic acid + L-Glutamate (R01214, EC 2.6.1.42). Catalysed by branched-chain amino acid aminotransferase: ilvE (MTCTRI2_2245).
6. New starting compound: 2-Oxobutanoate <=> (S)-2-Aceto-2-hydroxybutanoate. Pyruvate + 2-Oxobutanoate <=> (S)-2-Aceto-2-hydroxybutanoate + CO2 (R08648, EC 2.2.1.6). Catalysed by acetolactate synthase I/II/III large subunit: ilvB1, ilvB2, ilvX; acetolactate synthase I/III small subunit: ilvH.
7. (S)-2-Aceto-2-hydroxybutanoate <=> (R)-3-Hydroxy-3-methyl-2-oxopentanoate (R05069, EC 1.1.1.86). Catalysed by ketol-acid reductoisomerase: ilvC.
8. (R)-3-Hydroxy-3-methyl-2-oxopentanoate <=> (R)-2,3-Dihydroxy-3-methylpentanoate. (R)-2,3-Dihydroxy-3-methylpentanoate + NADP+ <=> (R)-3-Hydroxy-3-methyl-2-oxopentanoate + NADPH + H+ (R05068, EC 1.1.1.86). Catalysed by ketol-acid reductoisomerase: ilvC.
9. (R)-2,3-Dihydroxy-3-methylpentanoate <=> (S)-3-Methyl-2-oxopentanoic acid. (R)-2,3-Dihydroxy-3-methylpentanoate <=> (S)-3-Methyl-2-oxopentanoic acid + H2O (R05070, EC 4.2.1.9). Catalysed by dihydroxy-acid dehydratase: ilvD.
10. (S)-3-Methyl-2-oxopentanoic acid <=> L-Isoleucine. L-Isoleucine + 2-Oxoglutarate <=> (S)-3-Methyl-2-oxopentanoic acid + L-Glutamate (R02199, EC 2.6.1.42). Catalysed by branched-chain amino acid aminotransferase: ilvE.

Reaction sequence 2
1. 5-Phospho-alpha-D-ribose 1-diphosphate <=> 1-(5-Phospho-D-ribosyl)-ATP. 1-(5-Phospho-D-ribosyl)-ATP + Diphosphate <=> ATP + 5-Phospho-alpha-D-ribose 1-diphosphate (R01071, EC 2.4.2.17). Catalysed by ATP phosphoribosyltransferase: hisG (MTCTRI2_2156).
2. 1-(5-Phospho-D-ribosyl)-ATP <=> Phosphoribosyl-AMP. 1-(5-Phospho-D-ribosyl)-ATP + H2O <=> Phosphoribosyl-AMP + Diphosphate (R04035, EC 3.6.1.31). Catalysed by phosphoribosyl-ATP pyrophosphohydrolase: hisE (MTCTRI2_2157).
3. Phosphoribosyl-AMP <=> 5-(5-Phospho-D-ribosylaminoformimino)-1-(5-phosphoribosyl)-imidazole-4-carboxamide. Phosphoribosyl-AMP + H2O <=> 5-(5-Phospho-D-ribosylaminoformimino)-1-(5-phosphoribosyl)-imidazole-4-carboxamide (R04037, EC 3.5.4.19). Catalysed by phosphoribosyl-AMP cyclohydrolase: hisI (MTCTRI2_1633).
4. 5-(5-Phospho-D-ribosylaminoformimino)-1-(5-phosphoribosyl)-imidazole-4-carboxamide <=> N-(5'-Phospho-D-1'-ribulosylformimino)-5-amino-1-(5''-phospho-D-ribosyl)-4-imidazolecarboxamide (R04640, EC 5.3.1.16). Catalysed by phosphoribosyl isomerase A: hisA (MTCTRI2_1630).
5. N-(5'-Phospho-D-1'-ribulosylformimino)-5-amino-1-(5''-phospho-D-ribosyl)-4-imidazolecarboxamide <=> D-erythro-1-(Imidazol-4-yl)glycerol 3-phosphate. N-(5'-Phospho-D-1'-ribulosylformimino)-5-amino-1-(5''-phospho-D-ribosyl)-4-imidazolecarboxamide + L-Glutamine <=> D-erythro-1-(Imidazol-4-yl)glycerol 3-phosphate + 1-(5'-Phosphoribosyl)-5-amino-4-imidazolecarboxamide + L-Glutamate (R04558, EC 4.3.2.10). Catalysed by imidazole glycerol-phosphate synthase subunit HisF: hisF (MTCTRI2_1632); imidazole glycerol-phosphate synthase subunit HisH: hisH (MTCTRI2_1629).
6. D-erythro-1-(Imidazol-4-yl)glycerol 3-phosphate <=> 3-(Imidazol-4-yl)-2-oxopropyl phosphate. D-erythro-1-(Imidazol-4-yl)glycerol 3-phosphate <=> 3-(Imidazol-4-yl)-2-oxopropyl phosphate + H2O (R03457, EC 4.2.1.19). Catalysed by imidazoleglycerol-phosphate dehydratase: hisB (MTCTRI2_1628).
7. 3-(Imidazol-4-yl)-2-oxopropyl phosphate <=> L-Histidinol phosphate. L-Histidinol phosphate + 2-Oxoglutarate <=> 3-(Imidazol-4-yl)-2-oxopropyl phosphate + L-Glutamate (R03243, EC 2.6.1.9). Catalysed by histidinol-phosphate aminotransferase: hisC1 (MTCTRI2_1627), cobC (MTCTRI2_2267), hisC2 (MTCTRI2_3850).
8. L-Histidinol phosphate <=> L-Histidinol. L-Histidinol phosphate + H2O <=> L-Histidinol + Orthophosphate (R03013, EC 3.1.3.15). Catalysed by histidinol-phosphatase: MTCTRI2_3200.
9. L-Histidinol <=> L-Histidinal. L-Histidinol + NAD+ <=> L-Histidinal + NADH + H+ (R03012, EC 1.1.1.23). Catalysed by histidinol dehydrogenase: hisD (MTCTRI2_1626).
10. L-Histidinal <=> L-Histidine. L-Histidinal + H2O + NAD+ <=> L-Histidine + NADH + H+ (R01163, EC 1.1.1.23). Catalysed by histidinol dehydrogenase: hisD.

Reaction sequence 3
1. L-Glutamyl-tRNA(Glu) <=> (S)-4-Amino-5-oxopentanoate. L-Glutamyl-tRNA(Glu) + NADPH + H+ <=> (S)-4-Amino-5-oxopentanoate + tRNA(Glu) + NADP+ (R04109, EC 1.2.1.70). Catalysed by glutamyl-tRNA reductase: hemA (MTCTRI2_0517).
2. (S)-4-Amino-5-oxopentanoate <=> 5-Aminolevulinate. 5-Aminolevulinate <=> (S)-4-Amino-5-oxopentanoate (R02272, EC 5.4.3.8). Catalysed by glutamate-1-semialdehyde 2,1-aminomutase: hemL (MTCTRI2_0532).
3. 5-Aminolevulinate <=> Porphobilinogen. 2 5-Aminolevulinate <=> Porphobilinogen + 2 H2O (R00036, EC 4.2.1.24). Catalysed by porphobilinogen synthase: hemB (MTCTRI2_0520).
4. Porphobilinogen <=> Hydroxymethylbilane. 4 Porphobilinogen + H2O <=> Hydroxymethylbilane + 4 Ammonia (R00084, EC 2.5.1.61). Catalysed by hydroxymethylbilane synthase: hemC (MTCTRI2_0518).
5. Hydroxymethylbilane <=> Uroporphyrinogen III. Hydroxymethylbilane <=> Uroporphyrinogen III + H2O (R03165, EC 4.2.1.75). Catalysed by uroporphyrinogen-III synthase: MTCTRI2_0265; uroporphyrinogen III methyltransferase / synthase: hemD (MTCTRI2_0519).
6. Uroporphyrinogen III <=> Precorrin 2. 2 S-Adenosyl-L-methionine + Uroporphyrinogen III <=> 2 S-Adenosyl-L-homocysteine + Precorrin 2 (R03194, EC 2.1.1.107). Catalysed by uroporphyrin-III C-methyltransferase / precorrin-2 dehydrogenase / sirohydrochlorin ferrochelatase: cysG (MTCTRI2_2904); uroporphyrinogen III methyltransferase / synthase: hemD.
7. Precorrin 2 <=> Sirohydrochlorin. Precorrin 2 + NAD+ <=> Sirohydrochlorin + NADH + H+ (R03947, EC 1.3.1.76). Catalysed by uroporphyrin-III C-methyltransferase / precorrin-2 dehydrogenase / sirohydrochlorin ferrochelatase: cysG.
8. Sirohydrochlorin <=> Siroheme. Siroheme + 2 H+ <=> Fe2+ + Sirohydrochlorin (R02864, EC 4.99.1.4). Catalysed by uroporphyrin-III C-methyltransferase / precorrin-2 dehydrogenase / sirohydrochlorin ferrochelatase: cysG.

Reaction sequence 4
1. Acetyl-CoA + Oxaloacetate <=> Citrate. Citrate + CoA <=> Acetyl-CoA + H2O + Oxaloacetate (R00351, EC 2.3.3.1, 2.3.3.5). Catalysed by citrate synthase: citA (MTCTRI2_0912), gltA (MTCTRI2_0919), gltA1 (MTCTRI2_1162).
2. Citrate <=> cis-Aconitate. Citrate <=> cis-Aconitate + H2O (R01325, EC 4.2.1.3). Catalysed by aconitate hydratase: acn (MTCTRI2_1513).
3. cis-Aconitate <=> Isocitrate. Isocitrate <=> cis-Aconitate + H2O (R01900, EC 4.2.1.3). Catalysed by aconitate hydratase: acn.
4. Isocitrate <=> Glyoxylate. Isocitrate <=> Succinate + Glyoxylate (R00479, EC 4.1.3.1). Catalysed by isocitrate/methylisocitrate lyase: icl (MTCTRI2_0471), aceAa (MTCTRI2_1948), aceAb (MTCTRI2_1949).
5. Acetyl-CoA + Glyoxylate <=> (S)-Malate. (S)-Malate + CoA <=> Acetyl-CoA + H2O + Glyoxylate (R00472, EC 2.3.3.9). Catalysed by malate synthase: glcB (MTCTRI2_1869).
6. (S)-Malate <=> Oxaloacetate. (S)-Malate + NAD+ <=> Oxaloacetate + NADH + H+ (R00342, EC 1.1.1.37). Catalysed by malate dehydrogenase: mdh (MTCTRI2_1271).

Reaction sequence 5
1. L-Aspartate <=> 4-Phospho-L-aspartate. ATP + L-Aspartate <=> ADP + 4-Phospho-L-aspartate (R00480, EC 2.7.2.4). Catalysed by aspartate kinase: ask (MTCTRI2_3780).
2. 4-Phospho-L-aspartate <=> L-Aspartate 4-semialdehyde. L-Aspartate 4-semialdehyde + Orthophosphate + NADP+ <=> 4-Phospho-L-aspartate + NADPH + H+ (R02291, EC 1.2.1.11). Catalysed by aspartate-semialdehyde dehydrogenase: asd (MTCTRI2_3779).
3. L-Aspartate 4-semialdehyde <=> L-Homoserine. L-Homoserine + NAD+ <=> L-Aspartate 4-semialdehyde + NADH + H+ (R01773, EC 1.1.1.3). Catalysed by homoserine dehydrogenase: thrA (MTCTRI2_1327). Alternatively: L-Homoserine + NADP+ <=> L-Aspartate 4-semialdehyde + NADPH + H+ (R01775, EC 1.1.1.3). Catalysed by homoserine dehydrogenase: thrA.
4. L-Homoserine <=> O-Phospho-L-homoserine. ATP + L-Homoserine <=> ADP + O-Phospho-L-homoserine (R01771, EC 2.7.1.39). Catalysed by homoserine kinase: thrB (MTCTRI2_1329).
5. O-Phospho-L-homoserine <=> L-Threonine. O-Phospho-L-homoserine + H2O <=> L-Threonine + Orthophosphate (R01466, EC 4.2.3.1). Catalysed by threonine synthase: thrC (MTCTRI2_1328).

Reaction sequence 6
1. Ammonia <=> L-Glutamine. ATP + L-Glutamate + Ammonia <=> ADP + Orthophosphate + L-Glutamine (R00253, EC 6.3.1.2). Catalysed by glutamine synthetase: glnA3 (MTCTRI2_1910), glnA1 (MTCTRI2_2256), glnA2 (MTCTRI2_2258), glnA4 (MTCTRI2_2917).
2. L-Glutamine <=> Carbamoyl phosphate. 2 ATP + L-Glutamine + HCO3- + H2O <=> 2 ADP + Orthophosphate + L-Glutamate + Carbamoyl phosphate (R00575, EC 6.3.5.5). Catalysed by carbamoyl-phosphate synthase large subunit: carB (MTCTRI2_1421); carbamoyl-phosphate synthase small subunit: carA (MTCTRI2_1420).
3. Carbamoyl phosphate <=> L-Citrulline. Carbamoyl phosphate + L-Ornithine <=> Orthophosphate + L-Citrulline (R01398, EC 2.1.3.3). Catalysed by ornithine carbamoyltransferase: argF (MTCTRI2_1685).
4. L-Citrulline <=> N-(L-Arginino)succinate. ATP + L-Citrulline + L-Aspartate <=> AMP + Diphosphate + N-(L-Arginino)succinate (R01954, EC 6.3.4.5). Catalysed by argininosuccinate synthase: argG (MTCTRI2_1687).
5. N-(L-Arginino)succinate <=> L-Arginine. N-(L-Arginino)succinate <=> Fumarate + L-Arginine (R01086, EC 4.3.2.1). Catalysed by argininosuccinate lyase: argH (MTCTRI2_1688).
6. L-Arginine <=> CO2 + Ammonia. L-Arginine + 2 H2O <=> L-Ornithine + CO2 + 2 Ammonia (R13308, EC 3.5.3.27). Catalysed by arginine dihydrolase: MTCTRI2_2364.

Reaction sequence 7
1. L-Valine <=> 3-Methyl-2-oxobutanoic acid. Reaction R01214 (ilvE), as in step 5 of reaction sequence 1.
2. 3-Methyl-2-oxobutanoic acid <=> 2-Dehydropantoate. 5,10-Methylenetetrahydrofolate + 3-Methyl-2-oxobutanoic acid + H2O <=> Tetrahydrofolate + 2-Dehydropantoate (R01226, EC 2.1.2.11). Catalysed by 3-methyl-2-oxobutanoate hydroxymethyltransferase: panB (MTCTRI2_2261).
3. 2-Dehydropantoate <=> (R)-Pantoate. (R)-Pantoate + NADP+ <=> 2-Dehydropantoate + NADPH + H+ (R02472, EC 1.1.1.169). Catalysed by 2-dehydropantoate 2-reductase: MTCTRI2_2621.
4. New starting compound: L-Aspartate <=> beta-Alanine. L-Aspartate <=> beta-Alanine + CO2 (R00489, EC 4.1.1.11, 4.1.1.15). Catalysed by aspartate 1-decarboxylase: panD (MTCTRI2_3666); glutamate decarboxylase: gadB (MTCTRI2_3500).
5. (R)-Pantoate + beta-Alanine <=> Pantothenate. ATP + (R)-Pantoate + beta-Alanine <=> AMP + Diphosphate + Pantothenate (R02473, EC 6.3.2.1). Catalysed by pantoate--beta-alanine ligase: panC (MTCTRI2_3667).

Reaction sequence 8
1. 3-Methyl-2-oxobutanoic acid + Acetyl-CoA <=> alpha-Isopropylmalate. alpha-Isopropylmalate + CoA <=> Acetyl-CoA + 3-Methyl-2-oxobutanoic acid + H2O (R01213, EC 2.3.3.13). Catalysed by 2-isopropylmalate synthase: leuA (MTCTRI2_3781).
2. alpha-Isopropylmalate <=> (2R,3S)-3-Isopropylmalate. alpha-Isopropylmalate <=> 2-Isopropylmaleate + H2O (R03968, EC 4.2.1.33). Catalysed by 3-isopropylmalate/(R)-2-methylmalate dehydratase large subunit: leuC (MTCTRI2_3047); 3-isopropylmalate/(R)-2-methylmalate dehydratase small subunit: leuD (MTCTRI2_3046). Then: (2R,3S)-3-Isopropylmalate <=> 2-Isopropylmaleate + H2O (R04001, EC 4.2.1.33). Catalysed by 3-isopropylmalate/(R)-2-methylmalate dehydratase large subunit: leuC; 3-isopropylmalate/(R)-2-methylmalate dehydratase small subunit: leuD.
3. (2R,3S)-3-Isopropylmalate => 4-Methyl-2-oxopentanoate. (2R,3S)-3-Isopropylmalate + NAD+ <=> (2S)-2-Isopropyl-3-oxosuccinate + NADH + H+ (R04426, EC 1.1.1.85). Catalysed by 3-isopropylmalate dehydrogenase: leuB (MTCTRI2_3056). Then: 4-Methyl-2-oxopentanoate + CO2 <=> (2S)-2-Isopropyl-3-oxosuccinate (R01652). Non-enzymatic.

Reaction sequence 9
1. D-Glucose 1-phosphate <=> dTDP-glucose. dTTP + D-Glucose 1-phosphate <=> Diphosphate + dTDP-glucose (R02328, EC 2.7.7.24). Catalysed by glucose-1-phosphate thymidylyltransferase: rmlA (MTCTRI2_0341).
2. dTDP-glucose <=> dTDP-4-oxo-6-deoxy-D-glucose. dTDP-glucose <=> dTDP-4-oxo-6-deoxy-D-glucose + H2O (R06513, EC 4.2.1.46). Catalysed by dTDP-glucose 4,6-dehydratase: rmlB (MTCTRI2_3532), MTCTRI2_3863.
3. dTDP-4-oxo-6-deoxy-D-glucose <=> dTDP-4-dehydro-beta-L-rhamnose (R06514, EC 5.1.3.13). Catalysed by dTDP-4-dehydrorhamnose 3,5-epimerase: rmlC (MTCTRI2_3533).
4. dTDP-4-dehydro-beta-L-rhamnose <=> dTDP-L-rhamnose. dTDP-L-rhamnose + NADP+ <=> dTDP-4-dehydro-beta-L-rhamnose + NADPH + H+ (R02777, EC 1.1.1.133). Catalysed by dTDP-4-dehydrorhamnose reductase: rmlD (MTCTRI2_3333).

Reaction sequence 10
1. Dimethylallyl diphosphate + Isopentenyl diphosphate <=> Geranyl diphosphate. Dimethylallyl diphosphate + Isopentenyl diphosphate <=> Diphosphate + Geranyl diphosphate (R01658, EC 2.5.1.1). Catalysed by geranylgeranyl diphosphate synthase, type I: idsA2 (MTCTRI2_2208), idsB (MTCTRI2_3454), idsA1 (MTCTRI2_3470).
2. Geranyl diphosphate + Isopentenyl diphosphate <=> trans,trans-Farnesyl diphosphate. Geranyl diphosphate + Isopentenyl diphosphate <=> Diphosphate + trans,trans-Farnesyl diphosphate (R02003, EC 2.5.1.10). Catalysed by geranylgeranyl diphosphate synthase, type I: idsA2, idsB, idsA1.
3. trans,trans-Farnesyl diphosphate + Isopentenyl diphosphate <=> Geranylgeranyl diphosphate. trans,trans-Farnesyl diphosphate + Isopentenyl diphosphate <=> Diphosphate + Geranylgeranyl diphosphate (R02061, EC 2.5.1.29). Catalysed by geranylgeranyl diphosphate synthase, type I: idsA2, idsB, idsA1.

Reaction sequence 11
1. L-Glutamate + L-Cysteine => gamma-L-Glutamyl-L-cysteine. ATP + L-Glutamate + L-Cysteine <=> ADP + Orthophosphate + gamma-L-Glutamyl-L-cysteine (R00894, EC 6.3.2.2). Catalysed by glutamate---cysteine ligase: gshA (MTCTRI2_3774).
2. New starting compound: L-Histidine => Hercynine. L-Histidine + 3 S-Adenosyl-L-methionine + H+ <=> Hercynine + 3 S-Adenosyl-L-homocysteine (R01169, EC 2.1.1.44). Catalysed by L-histidine Nalpha-methyltransferase: MTCTRI2_3771.
3. gamma-L-Glutamyl-L-cysteine + Hercynine => gamma-L-Glutamyl-S-(hercyn-2-yl)-L-cysteine S-oxide. Hercynine + gamma-L-Glutamyl-L-cysteine + Oxygen <=> gamma-L-Glutamyl-S-(hercyn-2-yl)-L-cysteine S-oxide + H2O (R11013, EC 1.14.99.50). Catalysed by gamma-glutamyl hercynylcysteine S-oxide synthase: MTCTRI2_3773.
4. gamma-L-Glutamyl-S-(hercyn-2-yl)-L-cysteine S-oxide => S-(Hercyn-2-yl)-L-cysteine S-oxide. gamma-L-Glutamyl-S-(hercyn-2-yl)-L-cysteine S-oxide + H2O <=> S-(Hercyn-2-yl)-L-cysteine S-oxide + L-Glutamate (R11021, EC 3.5.1.118). Catalysed by gamma-glutamyl hercynylcysteine S-oxide hydrolase: MTCTRI2_3772.
5. S-(Hercyn-2-yl)-L-cysteine S-oxide => Ergothioneine. S-(Hercyn-2-yl)-L-cysteine S-oxide + Reduced acceptor <=> Ergothioneine + Pyruvate + Ammonia + Acceptor (R11023, EC 4.4.1.36). Catalysed by hercynylcysteine S-oxide lyase: MTCTRI2_3770.

Reaction sequence 12
1. L-Serine <=> O-Acetyl-L-serine. L-Serine + Acetyl-CoA <=> O-Acetyl-L-serine + CoA (R00586, EC 2.3.1.30). Catalysed by serine O-acetyltransferase: cysE (MTCTRI2_2377).
2. O-Acetyl-L-serine + Hydrogen sulfide <=> L-Cysteine. O-Acetyl-L-serine + Hydrogen sulfide <=> L-Cysteine + Acetate (R00897, EC 2.5.1.47). Catalysed by cysteine synthase: cysK1 (MTCTRI2_2376), MTCTRI2_3753.

Reaction sequence 13 (genes listed for only part of it)
1. L-Glutamate <=> L-Glutamyl-tRNA(Glu). tRNA(Glu) + L-Glutamate + ATP <=> L-Glutamyl-tRNA(Glu) + Diphosphate + AMP (R05578, EC 6.1.1.17). Catalysed by glutamyl-tRNA synthetase: gltX (MTCTRI2_3053).
2. L-Glutamyl-tRNA(Glu) <=> (S)-4-Amino-5-oxopentanoate. Reaction R04109 (hemA), as in step 1 of reaction sequence 3.
3. (S)-4-Amino-5-oxopentanoate <=> 5-Aminolevulinate. Reaction R02272 (hemL), as in step 2 of reaction sequence 3.
4. 5-Aminolevulinate <=> Porphobilinogen. Reaction R00036 (hemB), as in step 3 of reaction sequence 3.
5. Porphobilinogen <=> Hydroxymethylbilane. Reaction R00084 (hemC), as in step 4 of reaction sequence 3.
6. Hydroxymethylbilane <=> Uroporphyrinogen III. Reaction R03165 (MTCTRI2_0265, hemD), as in step 5 of reaction sequence 3.
7. Uroporphyrinogen III <=> Coproporphyrinogen III. Uroporphyrinogen III <=> Coproporphyrinogen III + 4 CO2 (R03197, EC 4.1.1.37). Catalysed by uroporphyrinogen decarboxylase: hemE (MTCTRI2_2730).
8. Coproporphyrinogen III <=> Protoporphyrinogen IX. Reaction R03220 or R06895. No gene is listed for this step.
9. Protoporphyrinogen IX <=> Protoporphyrin. Protoporphyrinogen IX + 3 Oxygen <=> Protoporphyrin + 3 Hydrogen peroxide (R03222, EC 1.3.3.4). Catalysed by protoporphyrinogen/coproporphyrinogen III oxidase: hemY (MTCTRI2_2729).
10. Protoporphyrin <=> Heme. Protoporphyrin + Fe2+ <=> Heme + 2 H+ (R00310, EC 4.98.1.1). Catalysed by protoporphyrin/coproporphyrin ferrochelatase: hemH (MTCTRI2_1523).

Reaction sequence 14 (genes listed for only part of it)
1. GTP <=> 2,5-Diamino-6-(5-phospho-D-ribosylamino)pyrimidin-4(3H)-one. GTP + 4 H2O <=> Formate + 2,5-Diamino-6-(5-phospho-D-ribosylamino)pyrimidin-4(3H)-one + 2 Orthophosphate (R00425, EC 3.5.4.25). Catalysed by 3,4-dihydroxy 2-butanone 4-phosphate synthase / GTP cyclohydrolase II: ribA2 (MTCTRI2_1452), ribA1 (MTCTRI2_1973).
2. 2,5-Diamino-6-(5-phospho-D-ribosylamino)pyrimidin-4(3H)-one <=> 5-Amino-6-(5'-phosphoribosylamino)uracil. 2,5-Diamino-6-(5-phospho-D-ribosylamino)pyrimidin-4(3H)-one + H2O <=> 5-Amino-6-(5'-phosphoribosylamino)uracil + Ammonia (R03459, EC 3.5.4.26). Catalysed by diaminohydroxyphosphoribosylaminopyrimidine deaminase / 5-amino-6-(5-phosphoribosylamino)uracil reductase: ribG (MTCTRI2_1446).
3. 5-Amino-6-(5'-phosphoribosylamino)uracil <=> 5-Amino-6-(5'-phospho-D-ribitylamino)uracil. 5-Amino-6-(5'-phospho-D-ribitylamino)uracil + NADP+ <=> 5-Amino-6-(5'-phosphoribosylamino)uracil + NADPH + H+ (R03458, EC 1.1.1.193). Catalysed by diaminohydroxyphosphoribosylaminopyrimidine deaminase / 5-amino-6-(5-phosphoribosylamino)uracil reductase: ribG.
4. 5-Amino-6-(5'-phospho-D-ribitylamino)uracil <=> 5-Amino-6-(1-D-ribitylamino)uracil. Reaction R07280. No gene is listed for this step.
5. New starting compound: D-Ribulose 5-phosphate <=> L-3,4-Dihydroxybutan-2-one 4-phosphate. D-Ribulose 5-phosphate <=> L-3,4-Dihydroxybutan-2-one 4-phosphate + Formate (R07281, EC 4.1.99.12). Catalysed by 3,4-dihydroxy 2-butanone 4-phosphate synthase / GTP cyclohydrolase II: ribA2, ribA1.
6. 5-Amino-6-(1-D-ribitylamino)uracil + L-3,4-Dihydroxybutan-2-one 4-phosphate <=> 6,7-Dimethyl-8-(D-ribityl)lumazine. 5-Amino-6-(1-D-ribitylamino)uracil + L-3,4-Dihydroxybutan-2-one 4-phosphate <=> 6,7-Dimethyl-8-(D-ribityl)lumazine + 2 H2O + Orthophosphate (R04457, EC 2.5.1.78). Catalysed by 6,7-dimethyl-8-ribityllumazine synthase: ribH (MTCTRI2_1453).
7. 6,7-Dimethyl-8-(D-ribityl)lumazine <=> Riboflavin. 2 6,7-Dimethyl-8-(D-ribityl)lumazine <=> Riboflavin + 5-Amino-6-(1-D-ribitylamino)uracil (R00066, EC 2.5.1.9). Catalysed by riboflavin synthase: ribC (MTCTRI2_1449).
8. Riboflavin <=> FMN. ATP + Riboflavin <=> ADP + FMN (R00549, EC 2.7.1.26). Catalysed by riboflavin kinase / FMN adenylyltransferase: ribF (MTCTRI2_2839).
9. FMN <=> FAD. ATP + FMN <=> Diphosphate + FAD (R00161, EC 2.7.7.2). Catalysed by riboflavin kinase / FMN adenylyltransferase: ribF.

Reaction sequence 15 (genes listed for only part of it)
1. Chorismate <=> Isochorismate (R01717, EC 5.4.4.2). Catalysed by isochorismate synthase: entC (MTCTRI2_3279).
2. Isochorismate <=> 2-Succinyl-5-enolpyruvyl-6-hydroxy-3-cyclohexene-1-carboxylate. Isochorismate + 2-Oxoglutarate <=> 2-Succinyl-5-enolpyruvyl-6-hydroxy-3-cyclohexene-1-carboxylate + CO2 (R08165, EC 2.2.1.9). Catalysed by 2-succinyl-5-enolpyruvyl-6-hydroxy-3-cyclohexene-1-carboxylate synthase: menD (MTCTRI2_0563).
3. 2-Succinyl-5-enolpyruvyl-6-hydroxy-3-cyclohexene-1-carboxylate <=> (1R,6R)-6-Hydroxy-2-succinylcyclohexa-2,4-diene-1-carboxylate. Reaction R08166. No gene is listed for this step.
4. (1R,6R)-6-Hydroxy-2-succinylcyclohexa-2,4-diene-1-carboxylate <=> 2-Succinylbenzoate. 2-Succinylbenzoate + H2O <=> (1R,6R)-6-Hydroxy-2-succinylcyclohexa-2,4-diene-1-carboxylate (R04031, EC 4.2.1.113). Catalysed by o-succinylbenzoate synthase: menC (MTCTRI2_0561).
5. 2-Succinylbenzoate <=> 2-Succinylbenzoyl-CoA. ATP + 2-Succinylbenzoate + CoA <=> AMP + Diphosphate + 2-Succinylbenzoyl-CoA (R04030, EC 6.2.1.26). Catalysed by o-succinylbenzoate---CoA ligase: menE (MTCTRI2_0550).
6. 2-Succinylbenzoyl-CoA <=> 1,4-Dihydroxy-2-naphthoyl-CoA. 2-Succinylbenzoyl-CoA <=> 1,4-Dihydroxy-2-naphthoyl-CoA + H2O (R07263, EC 4.1.3.36). Catalysed by naphthoate synthase: menB (MTCTRI2_0556).
7. 1,4-Dihydroxy-2-naphthoyl-CoA <=> 1,4-Dihydroxy-2-naphthoate. 1,4-Dihydroxy-2-naphthoyl-CoA + H2O <=> 1,4-Dihydroxy-2-naphthoate + CoA (R07262, EC 3.1.2.28). Catalysed by 1,4-dihydroxy-2-naphthoyl-CoA hydrolase: MTCTRI2_1879.
8. 1,4-Dihydroxy-2-naphthoate + all-trans-Polyprenyl diphosphate <=> Demethylmenaquinol. all-trans-Polyprenyl diphosphate + 1,4-Dihydroxy-2-naphthoate <=> Demethylmenaquinol + Diphosphate + CO2 (R10757, EC 2.5.1.74). Catalysed by 1,4-dihydroxy-2-naphthoate polyprenyltransferase: menA (MTCTRI2_0542).
9. Demethylmenaquinol <=> Menaquinol. Demethylmenaquinol + S-Adenosyl-L-methionine <=> Menaquinol + S-Adenosyl-L-homocysteine (R09736, EC 2.1.1.163). Catalysed by demethylmenaquinone methyltransferase / 2-methoxy-6-polyprenyl-1,4-benzoquinol methylase: ubiE (MTCTRI2_0566).

Reaction sequence 16 (genes listed for only part of it)
1. D-Glyceraldehyde 3-phosphate + Pyruvate <=> 1-Deoxy-D-xylulose 5-phosphate. Pyruvate + D-Glyceraldehyde 3-phosphate <=> 1-Deoxy-D-xylulose 5-phosphate + CO2 (R05636, EC 2.2.1.7). Catalysed by 1-deoxy-D-xylulose-5-phosphate synthase: dxs1 (MTCTRI2_2734), dxs2 (MTCTRI2_3452).
2. 1-Deoxy-D-xylulose 5-phosphate <=> 2-C-Methyl-D-erythritol 4-phosphate. 2-C-Methyl-D-erythritol 4-phosphate + NADP+ <=> 1-Deoxy-D-xylulose 5-phosphate + NADPH + H+ (R05688, EC 1.1.1.267). Catalysed by 1-deoxy-D-xylulose-5-phosphate reductoisomerase: dxr (MTCTRI2_2927).
3. 2-C-Methyl-D-erythritol 4-phosphate <=> 4-(Cytidine 5'-diphospho)-2-C-methyl-D-erythritol. 2-C-Methyl-D-erythritol 4-phosphate + CTP <=> 4-(Cytidine 5'-diphospho)-2-C-methyl-D-erythritol + Diphosphate (R05633, EC 2.7.7.60). Catalysed by 2-C-methyl-D-erythritol 4-phosphate cytidylyltransferase: ispD (MTCTRI2_3647).
4. 4-(Cytidine 5'-diphospho)-2-C-methyl-D-erythritol <=> 2-Phospho-4-(cytidine 5'-diphospho)-2-C-methyl-D-erythritol. Reaction R05634. No gene is listed for this step.
5. 2-Phospho-4-(cytidine 5'-diphospho)-2-C-methyl-D-erythritol <=> 2-C-Methyl-D-erythritol 2,4-cyclodiphosphate. 2-Phospho-4-(cytidine 5'-diphospho)-2-C-methyl-D-erythritol <=> 2-C-Methyl-D-erythritol 2,4-cyclodiphosphate + CMP (R05637, EC 4.6.1.12). Catalysed by 2-C-methyl-D-erythritol 2,4-cyclodiphosphate synthase: ispF (MTCTRI2_3646).
6. 2-C-Methyl-D-erythritol 2,4-cyclodiphosphate <=> 1-Hydroxy-2-methyl-2-butenyl 4-diphosphate. 2-C-Methyl-D-erythritol 2,4-cyclodiphosphate + 2 Reduced ferredoxin <=> 1-Hydroxy-2-methyl-2-butenyl 4-diphosphate + H2O + 2 Oxidized ferredoxin (R08689, EC 1.17.7.1). Catalysed by (E)-4-hydroxy-3-methylbut-2-enyl-diphosphate synthase: ispG (MTCTRI2_2925). Alternatively: 1-Hydroxy-2-methyl-2-butenyl 4-diphosphate + H2O + Oxidized flavodoxin <=> 2-C-Methyl-D-erythritol 2,4-cyclodiphosphate + Reduced flavodoxin (R10859, EC 1.17.7.3). Catalysed by (E)-4-hydroxy-3-methylbut-2-enyl-diphosphate synthase: ispG.
7. 1-Hydroxy-2-methyl-2-butenyl 4-diphosphate <=> Isopentenyl diphosphate. 1-Hydroxy-2-methyl-2-butenyl 4-diphosphate + 2 Reduced ferredoxin + 2 H+ <=> Isopentenyl diphosphate + 2 Oxidized ferredoxin + H2O (R05884, EC 1.17.7.4). Catalysed by 4-hydroxy-3-methylbut-2-en-1-yl diphosphate reductase: ispH (MTCTRI2_1140), lytB1 (MTCTRI2_3453).
8. Isopentenyl diphosphate <=> Dimethylallyl diphosphate (R01123, EC 5.3.3.2). Catalysed by isopentenyl-diphosphate Delta-isomerase: idi (MTCTRI2_1776).

Reaction sequence 17 (genes listed for only part of it)
1. L-Aspartate <=> 4-Phospho-L-aspartate. Reaction R00480 (ask), as in step 1 of reaction sequence 5.
2. 4-Phospho-L-aspartate <=> L-Aspartate 4-semialdehyde. Reaction R02291 (asd), as in step 2 of reaction sequence 5.
3. L-Aspartate 4-semialdehyde <=> (2S,4S)-4-Hydroxy-2,3,4,5-tetrahydrodipicolinate. L-Aspartate 4-semialdehyde + Pyruvate <=> (2S,4S)-4-Hydroxy-2,3,4,5-tetrahydrodipicolinate + H2O (R10147, EC 4.3.3.7). Catalysed by 4-hydroxy-tetrahydrodipicolinate synthase: dapA (MTCTRI2_2806).
4. (2S,4S)-4-Hydroxy-2,3,4,5-tetrahydrodipicolinate <=> 2,3,4,5-Tetrahydrodipicolinate. 2,3,4,5-Tetrahydrodipicolinate + NAD+ + H2O <=> (2S,4S)-4-Hydroxy-2,3,4,5-tetrahydrodipicolinate + NADH + H+ (R04198, EC 1.17.1.8). Catalysed by 4-hydroxy-tetrahydrodipicolinate reductase: dapB (MTCTRI2_2826). Alternatively: 2,3,4,5-Tetrahydrodipicolinate + NADP+ + H2O <=> (2S,4S)-4-Hydroxy-2,3,4,5-tetrahydrodipicolinate + NADPH + H+ (R04199, EC 1.17.1.8). Catalysed by 4-hydroxy-tetrahydrodipicolinate reductase: dapB.
5. 2,3,4,5-Tetrahydrodipicolinate <=> LL-2,6-Diaminoheptanedioate. Reaction R07613. No gene is listed for this step.
6. LL-2,6-Diaminoheptanedioate <=> meso-2,6-Diaminoheptanedioate (R02735, EC 5.1.1.7). Catalysed by diaminopimelate epimerase: dapF (MTCTRI2_2778).
7. meso-2,6-Diaminoheptanedioate <=> L-Lysine. meso-2,6-Diaminoheptanedioate <=> L-Lysine + CO2 (R00451, EC 4.1.1.20). Catalysed by diaminopimelate decarboxylase: lysA (MTCTRI2_1326).

Reaction sequence 18 (genes listed for only part of it)
1. Phosphoenolpyruvate + D-Erythrose 4-phosphate <=> 2-Dehydro-3-deoxy-D-arabino-heptonate 7-phosphate. Phosphoenolpyruvate + D-Erythrose 4-phosphate + H2O <=> 2-Dehydro-3-deoxy-D-arabino-heptonate 7-phosphate + Orthophosphate (R01826, EC 2.5.1.54). Catalysed by 3-deoxy-7-phosphoheptulonate synthase: aroG (MTCTRI2_2213).
2. 2-Dehydro-3-deoxy-D-arabino-heptonate 7-phosphate <=> 3-Dehydroquinate. 2-Dehydro-3-deoxy-D-arabino-heptonate 7-phosphate <=> 3-Dehydroquinate + Orthophosphate (R03083, EC 4.2.3.4). Catalysed by 3-dehydroquinate synthase: aroB (MTCTRI2_2587).
3. 3-Dehydroquinate <=> 3-Dehydroshikimate. 3-Dehydroquinate <=> 3-Dehydroshikimate + H2O (R03084, EC 4.2.1.10). Catalysed by 3-dehydroquinate dehydratase II: aroD (MTCTRI2_2586).
4. 3-Dehydroshikimate <=> Shikimate. Reaction R02413. No gene is listed for this step.
5. Shikimate <=> Shikimate 3-phosphate. ATP + Shikimate <=> ADP + Shikimate 3-phosphate (R02412, EC 2.7.1.71). Catalysed by shikimate kinase: aroK (MTCTRI2_2588).
6. Shikimate 3-phosphate <=> 5-O-(1-Carboxyvinyl)-3-phosphoshikimate. Phosphoenolpyruvate + Shikimate 3-phosphate <=> Orthophosphate + 5-O-(1-Carboxyvinyl)-3-phosphoshikimate (R03460, EC 2.5.1.19). Catalysed by 3-phosphoshikimate 1-carboxyvinyltransferase: aroA (MTCTRI2_3294).
7. 5-O-(1-Carboxyvinyl)-3-phosphoshikimate <=> Chorismate. 5-O-(1-Carboxyvinyl)-3-phosphoshikimate <=> Chorismate + Orthophosphate (R01714, EC 4.2.3.5). Catalysed by chorismate synthase: aroF (MTCTRI2_2589).

Reaction sequence 19
1. Chorismate <=> Anthranilate. Chorismate + Ammonia <=> Anthranilate + Pyruvate + H2O (R00985, EC 4.1.3.27). Catalysed by anthranilate synthase component I: trpE (MTCTRI2_1636). Alternatively: Chorismate + L-Glutamine <=> Anthranilate + Pyruvate + L-Glutamate (R00986, EC 4.1.3.27). Catalysed by anthranilate synthase component I: trpE.
2. Anthranilate <=> N-(5-Phospho-D-ribosyl)anthranilate. N-(5-Phospho-D-ribosyl)anthranilate + Diphosphate <=> Anthranilate + 5-Phospho-alpha-D-ribose 1-diphosphate (R01073, EC 2.4.2.18). Catalysed by anthranilate phosphoribosyltransferase: trpD (MTCTRI2_2227).
3. N-(5-Phospho-D-ribosyl)anthranilate <=> 1-(2-Carboxyphenylamino)-1-deoxy-D-ribulose 5-phosphate (R03509, EC 5.3.1.24). Catalysed by phosphoribosyl isomerase A: hisA.
4. 1-(2-Carboxyphenylamino)-1-deoxy-D-ribulose 5-phosphate <=> Indoleglycerol phosphate. 1-(2-Carboxyphenylamino)-1-deoxy-D-ribulose 5-phosphate <=> Indoleglycerol phosphate + CO2 + H2O (R03508, EC 4.1.1.48). Catalysed by indole-3-glycerol phosphate synthase: trpC (MTCTRI2_1638).

This pathway is Biosynthesis of secondary metabolites - Mycobacterium tuberculosis CTRI-2.
KEGG pathway mto01110
Class: Pathway map
